A KEGG organism pathway
Organism: Nocardiopsis gilva (Prokaryotes > Bacteria > Actinomycetota > Nocardiopsis)
Derived from the reference map by orthology, which does not show that the pathway is active here.

[Reaction sequence 1 (genes listed for only part of it)]
1) Palmitoyl-CoA => trans-Hexadec-2-enoyl-CoA. Palmitoyl-CoA + FAD <=> trans-Hexadec-2-enoyl-CoA + FADH2 (R01279, EC 1.3.3.6, 1.3.8.7, 1.3.8.8). Catalysed by acyl-CoA oxidase: CDO52_21030; acyl-CoA dehydrogenase: CDO52_24035; long-chain-acyl-CoA dehydrogenase: CDO52_05235.
2) trans-Hexadec-2-enoyl-CoA <=> (S)-3-Hydroxyhexadecanoyl-CoA. (S)-3-Hydroxyhexadecanoyl-CoA <=> trans-Hexadec-2-enoyl-CoA + H2O (R04738, EC 4.2.1.17). Catalysed by enoyl-CoA hydratase: CDO52_22630; 3-hydroxyacyl-CoA dehydrogenase / enoyl-CoA hydratase / 3-hydroxybutyryl-CoA epimerase: CDO52_07320.
3) (S)-3-Hydroxyhexadecanoyl-CoA <=> 3-Oxopalmitoyl-CoA. (S)-3-Hydroxyhexadecanoyl-CoA + NAD+ <=> 3-Oxopalmitoyl-CoA + NADH + H+ (R04737, EC 1.1.1.35). Catalysed by 3-hydroxyacyl-CoA dehydrogenase / enoyl-CoA hydratase / 3-hydroxybutyryl-CoA epimerase: CDO52_07320.
4) 3-Oxopalmitoyl-CoA <=> Tetradecanoyl-CoA + Acetyl-CoA. Tetradecanoyl-CoA + Acetyl-CoA <=> CoA + 3-Oxopalmitoyl-CoA (R03991, EC 2.3.1.16). Catalysed by acetyl-CoA acyltransferase: CDO52_17980.
5) Tetradecanoyl-CoA => trans-Tetradec-2-enoyl-CoA. Tetradecanoyl-CoA + FAD <=> trans-Tetradec-2-enoyl-CoA + FADH2 (R03990, EC 1.3.3.6, 1.3.8.7, 1.3.8.8). Catalysed by acyl-CoA oxidase: CDO52_21030; acyl-CoA dehydrogenase: CDO52_24035; long-chain-acyl-CoA dehydrogenase: CDO52_05235.
6) trans-Tetradec-2-enoyl-CoA <=> (S)-3-Hydroxytetradecanoyl-CoA. (S)-3-Hydroxytetradecanoyl-CoA <=> trans-Tetradec-2-enoyl-CoA + H2O (R04740, EC 4.2.1.17). Catalysed by enoyl-CoA hydratase: CDO52_22630; 3-hydroxyacyl-CoA dehydrogenase / enoyl-CoA hydratase / 3-hydroxybutyryl-CoA epimerase: CDO52_07320.
7) (S)-3-Hydroxytetradecanoyl-CoA <=> 3-Oxotetradecanoyl-CoA. (S)-3-Hydroxytetradecanoyl-CoA + NAD+ <=> 3-Oxotetradecanoyl-CoA + NADH (R04739, EC 1.1.1.35). Catalysed by 3-hydroxyacyl-CoA dehydrogenase / enoyl-CoA hydratase / 3-hydroxybutyryl-CoA epimerase: CDO52_07320.
8) 3-Oxotetradecanoyl-CoA <=> Lauroyl-CoA + Acetyl-CoA. Lauroyl-CoA + Acetyl-CoA <=> CoA + 3-Oxotetradecanoyl-CoA (R03858, EC 2.3.1.16). Catalysed by acetyl-CoA acyltransferase: CDO52_17980.
9) Lauroyl-CoA => 2-trans-Dodecenoyl-CoA. Lauroyl-CoA + FAD <=> 2-trans-Dodecenoyl-CoA + FADH2 (R03857, EC 1.3.3.6, 1.3.8.7, 1.3.8.8). Catalysed by acyl-CoA oxidase: CDO52_21030; acyl-CoA dehydrogenase: CDO52_24035; long-chain-acyl-CoA dehydrogenase: CDO52_05235.
10) 2-trans-Dodecenoyl-CoA <=> (S)-3-Hydroxydodecanoyl-CoA. (S)-3-Hydroxydodecanoyl-CoA <=> 2-trans-Dodecenoyl-CoA + H2O (R04170, EC 4.2.1.17). Catalysed by enoyl-CoA hydratase: CDO52_22630; 3-hydroxyacyl-CoA dehydrogenase / enoyl-CoA hydratase / 3-hydroxybutyryl-CoA epimerase: CDO52_07320.
11) (S)-3-Hydroxydodecanoyl-CoA <=> 3-Oxododecanoyl-CoA. (S)-3-Hydroxydodecanoyl-CoA + NAD+ <=> 3-Oxododecanoyl-CoA + NADH + H+ (R04741, EC 1.1.1.35). Catalysed by 3-hydroxyacyl-CoA dehydrogenase / enoyl-CoA hydratase / 3-hydroxybutyryl-CoA epimerase: CDO52_07320.
12) 3-Oxododecanoyl-CoA <=> Decanoyl-CoA + Acetyl-CoA. Decanoyl-CoA + Acetyl-CoA <=> CoA + 3-Oxododecanoyl-CoA (R04742, EC 2.3.1.16). Catalysed by acetyl-CoA acyltransferase: CDO52_17980.
13) Decanoyl-CoA => trans-Dec-2-enoyl-CoA. Decanoyl-CoA + FAD <=> trans-Dec-2-enoyl-CoA + FADH2 (R04754, EC 1.3.3.6, 1.3.8.7, 1.3.8.8). Catalysed by acyl-CoA oxidase: CDO52_21030; acyl-CoA dehydrogenase: CDO52_24035; long-chain-acyl-CoA dehydrogenase: CDO52_05235.
14) trans-Dec-2-enoyl-CoA <=> (S)-Hydroxydecanoyl-CoA. (S)-Hydroxydecanoyl-CoA <=> trans-Dec-2-enoyl-CoA + H2O (R04744, EC 4.2.1.17). Catalysed by enoyl-CoA hydratase: CDO52_22630; 3-hydroxyacyl-CoA dehydrogenase / enoyl-CoA hydratase / 3-hydroxybutyryl-CoA epimerase: CDO52_07320.
15) (S)-Hydroxydecanoyl-CoA <=> 3-Oxodecanoyl-CoA. Reaction R04743. No gene is listed for this step.
16) 3-Oxodecanoyl-CoA <=> Octanoyl-CoA + Acetyl-CoA. Octanoyl-CoA + Acetyl-CoA <=> CoA + 3-Oxodecanoyl-CoA (R03778, EC 2.3.1.16). Catalysed by acetyl-CoA acyltransferase: CDO52_17980.
17) Octanoyl-CoA => trans-Oct-2-enoyl-CoA. Octanoyl-CoA + FAD <=> trans-Oct-2-enoyl-CoA + FADH2 (R03777, EC 1.3.3.6, 1.3.8.7, 1.3.8.8). Catalysed by acyl-CoA oxidase: CDO52_21030; acyl-CoA dehydrogenase: CDO52_24035; long-chain-acyl-CoA dehydrogenase: CDO52_05235.
18) trans-Oct-2-enoyl-CoA <=> (S)-3-Hydroxyoctanoyl-CoA. (S)-3-Hydroxyoctanoyl-CoA <=> trans-Oct-2-enoyl-CoA + H2O (R04746, EC 4.2.1.17). Catalysed by enoyl-CoA hydratase: CDO52_22630; 3-hydroxyacyl-CoA dehydrogenase / enoyl-CoA hydratase / 3-hydroxybutyryl-CoA epimerase: CDO52_07320.
19) (S)-3-Hydroxyoctanoyl-CoA <=> 3-Oxooctanoyl-CoA. (S)-3-Hydroxyoctanoyl-CoA + NAD+ <=> 3-Oxooctanoyl-CoA + NADH + H+ (R04745, EC 1.1.1.35). Catalysed by 3-hydroxyacyl-CoA dehydrogenase / enoyl-CoA hydratase / 3-hydroxybutyryl-CoA epimerase: CDO52_07320.
20) 3-Oxooctanoyl-CoA <=> Hexanoyl-CoA + Acetyl-CoA. Hexanoyl-CoA + Acetyl-CoA <=> CoA + 3-Oxooctanoyl-CoA (R04747, EC 2.3.1.16). Catalysed by acetyl-CoA acyltransferase: CDO52_17980.
21) Hexanoyl-CoA => trans-Hex-2-enoyl-CoA. Hexanoyl-CoA + FAD <=> trans-Hex-2-enoyl-CoA + FADH2 (R04751, EC 1.3.3.6, 1.3.8.7, 1.3.8.8). Catalysed by acyl-CoA oxidase: CDO52_21030; acyl-CoA dehydrogenase: CDO52_24035; long-chain-acyl-CoA dehydrogenase: CDO52_05235.
22) trans-Hex-2-enoyl-CoA <=> (S)-Hydroxyhexanoyl-CoA. (S)-Hydroxyhexanoyl-CoA <=> trans-Hex-2-enoyl-CoA + H2O (R04749, EC 4.2.1.17). Catalysed by enoyl-CoA hydratase: CDO52_22630; 3-hydroxyacyl-CoA dehydrogenase / enoyl-CoA hydratase / 3-hydroxybutyryl-CoA epimerase: CDO52_07320.
23) (S)-Hydroxyhexanoyl-CoA <=> 3-Oxohexanoyl-CoA. (S)-Hydroxyhexanoyl-CoA + NAD+ <=> 3-Oxohexanoyl-CoA + NADH + H+ (R04748, EC 1.1.1.35). Catalysed by 3-hydroxyacyl-CoA dehydrogenase / enoyl-CoA hydratase / 3-hydroxybutyryl-CoA epimerase: CDO52_07320.
24) 3-Oxohexanoyl-CoA <=> Butanoyl-CoA + Acetyl-CoA. Acetyl-CoA + Butanoyl-CoA <=> CoA + 3-Oxohexanoyl-CoA (R01177, EC 2.3.1.16, 2.3.1.9). Catalysed by acetyl-CoA C-acetyltransferase: CDO52_05245, CDO52_06585, CDO52_10805, CDO52_22765, CDO52_23030; acetyl-CoA acyltransferase: CDO52_17980.
25) Butanoyl-CoA <=> Crotonoyl-CoA. Butanoyl-CoA + FAD <=> FADH2 + Crotonoyl-CoA (R01175, EC 1.3.3.6, 1.3.8.7). Catalysed by acyl-CoA oxidase: CDO52_21030; acyl-CoA dehydrogenase: CDO52_24035.
26) Crotonoyl-CoA <=> (S)-3-Hydroxybutanoyl-CoA. (S)-3-Hydroxybutanoyl-CoA <=> Crotonoyl-CoA + H2O (R03026, EC 4.2.1.17). Catalysed by enoyl-CoA hydratase: CDO52_22630; 3-hydroxyacyl-CoA dehydrogenase / enoyl-CoA hydratase / 3-hydroxybutyryl-CoA epimerase: CDO52_07320.
27) (S)-3-Hydroxybutanoyl-CoA <=> Acetoacetyl-CoA. (S)-3-Hydroxybutanoyl-CoA + NAD+ <=> Acetoacetyl-CoA + NADH + H+ (R01975, EC 1.1.1.35). Catalysed by 3-hydroxyacyl-CoA dehydrogenase / enoyl-CoA hydratase / 3-hydroxybutyryl-CoA epimerase: CDO52_07320.
28) Acetoacetyl-CoA <=> Acetyl-CoA. 2 Acetyl-CoA <=> CoA + Acetoacetyl-CoA (R00238, EC 2.3.1.16, 2.3.1.9). Catalysed by acetyl-CoA C-acetyltransferase: CDO52_05245, CDO52_06585, CDO52_10805, CDO52_22765, CDO52_23030; acetyl-CoA acyltransferase: CDO52_17980.

[Reaction sequence 2 (genes listed for only part of it)]
1) Acetyl-CoA => Malonyl-CoA. ATP + Acetyl-CoA + HCO3- <=> ADP + Orthophosphate + Malonyl-CoA (R00742, EC 6.4.1.2). Catalysed by acetyl-CoA carboxylase biotin carboxyl carrier protein: CDO52_08125; acetyl-CoA/propionyl-CoA/long-chain acyl-CoA carboxylase, biotin carboxylase, biotin carboxyl carrier protein: CDO52_10865, CDO52_24520; acetyl-CoA/propionyl-CoA carboxylase carboxyl transferase subunit: CDO52_18605.
2) Malonyl-CoA => Malonyl-[acyl-carrier protein]. Malonyl-CoA + Acyl-carrier protein <=> CoA + Malonyl-[acyl-carrier protein] (R01626, EC 2.3.1.39). Catalysed by [acyl-carrier-protein] S-malonyltransferase: CDO52_18585, CDO52_23310.
3) From the substrate of step 1: Acetyl-CoA => Acetyl-[acyl-carrier protein]. Reaction R01624. No gene is listed for this step.
4) Acetyl-[acyl-carrier protein] + Malonyl-[acyl-carrier protein] => Acetoacetyl-[acp]. Acetyl-[acyl-carrier protein] + Malonyl-[acyl-carrier protein] <=> Acetoacetyl-[acp] + CO2 + Acyl-carrier protein (R04355, EC 2.3.1.179). Catalysed by 3-oxoacyl-[acyl-carrier-protein] synthase II: fabF (CDO52_18600).
- Alternative to steps 3-4: Acetyl-CoA + Malonyl-[acyl-carrier protein] => Acetoacetyl-[acp]. Acetyl-CoA + Malonyl-[acyl-carrier protein] <=> Acetoacetyl-[acp] + CoA + CO2 (R10707, EC 2.3.1.180). Catalysed by 3-oxoacyl-[acyl-carrier-protein] synthase III: CDO52_02930, CDO52_18590.

[Further reactions]
- Acetoacetyl-[acp] => (3R)-3-Hydroxybutanoyl-[acyl-carrier protein]. (3R)-3-Hydroxybutanoyl-[acyl-carrier protein] + NADP+ <=> Acetoacetyl-[acp] + NADPH + H+ (R04533, EC 1.1.1.100). Catalysed by 3-oxoacyl-[acyl-carrier protein] reductase: CDO52_10795, CDO52_15190, fabG (CDO52_17465).
- Butyryl-[acp] + Malonyl-[acyl-carrier protein] => 3-Oxohexanoyl-[acp]. Butyryl-[acp] + Malonyl-[acyl-carrier protein] <=> 3-Oxohexanoyl-[acp] + CO2 + Acyl-carrier protein (R04952, EC 2.3.1.179). Catalysed by 3-oxoacyl-[acyl-carrier-protein] synthase II: fabF.
- 3-Oxohexanoyl-[acp] => (3R)-3-Hydroxyhexanoyl-[acyl-carrier protein]. (3R)-3-Hydroxyhexanoyl-[acyl-carrier protein] + NADP+ <=> 3-Oxohexanoyl-[acp] + NADPH + H+ (R04953, EC 1.1.1.100). Catalysed by 3-oxoacyl-[acyl-carrier protein] reductase: CDO52_10795, CDO52_15190, fabG.
- Hexanoyl-[acp] + Malonyl-[acyl-carrier protein] => 3-Oxooctanoyl-[acp]. Hexanoyl-[acp] + Malonyl-[acyl-carrier protein] <=> 3-Oxooctanoyl-[acp] + CO2 + Acyl-carrier protein (R04957, EC 2.3.1.179). Catalysed by 3-oxoacyl-[acyl-carrier-protein] synthase II: fabF.
- 3-Oxooctanoyl-[acp] => (3R)-3-Hydroxyoctanoyl-[acyl-carrier protein]. (3R)-3-Hydroxyoctanoyl-[acyl-carrier protein] + NADP+ <=> 3-Oxooctanoyl-[acp] + NADPH + H+ (R04536, EC 1.1.1.100). Catalysed by 3-oxoacyl-[acyl-carrier protein] reductase: CDO52_10795, CDO52_15190, fabG.
- Octanoyl-[acp] + Malonyl-[acyl-carrier protein] => 3-Oxodecanoyl-[acp]. Octanoyl-[acp] + Malonyl-[acyl-carrier protein] <=> 3-Oxodecanoyl-[acp] + CO2 + Acyl-carrier protein (R04960, EC 2.3.1.179). Catalysed by 3-oxoacyl-[acyl-carrier-protein] synthase II: fabF.
- 3-Oxodecanoyl-[acp] => (3R)-3-Hydroxydecanoyl-[acyl-carrier protein]. (3R)-3-Hydroxydecanoyl-[acyl-carrier protein] + NADP+ <=> 3-Oxodecanoyl-[acp] + NADPH (R04534, EC 1.1.1.100). Catalysed by 3-oxoacyl-[acyl-carrier protein] reductase: CDO52_10795, CDO52_15190, fabG.
- Decanoyl-[acp] + Malonyl-[acyl-carrier protein] => 3-Oxododecanoyl-[acp]. Decanoyl-[acp] + Malonyl-[acyl-carrier protein] <=> 3-Oxododecanoyl-[acp] + CO2 + Acyl-carrier protein (R04963, EC 2.3.1.179). Catalysed by 3-oxoacyl-[acyl-carrier-protein] synthase II: fabF.
- 3-Oxododecanoyl-[acp] => (3R)-3-Hydroxydodecanoyl-[acyl-carrier protein]. (3R)-3-Hydroxydodecanoyl-[acyl-carrier protein] + NADP+ <=> 3-Oxododecanoyl-[acp] + NADPH + H+ (R04964, EC 1.1.1.100). Catalysed by 3-oxoacyl-[acyl-carrier protein] reductase: CDO52_10795, CDO52_15190, fabG.
- Dodecanoyl-[acyl-carrier protein] + Malonyl-[acyl-carrier protein] => 3-Oxotetradecanoyl-[acp]. Dodecanoyl-[acyl-carrier protein] + Malonyl-[acyl-carrier protein] <=> 3-Oxotetradecanoyl-[acp] + CO2 + Acyl-carrier protein (R04726, EC 2.3.1.179). Catalysed by 3-oxoacyl-[acyl-carrier-protein] synthase II: fabF.
- 3-Oxotetradecanoyl-[acp] => (3R)-3-Hydroxytetradecanoyl-[acyl-carrier protein]. (3R)-3-Hydroxytetradecanoyl-[acyl-carrier protein] + NADP+ <=> 3-Oxotetradecanoyl-[acp] + NADPH + H+ (R04566, EC 1.1.1.100). Catalysed by 3-oxoacyl-[acyl-carrier protein] reductase: CDO52_10795, CDO52_15190, fabG.
- Tetradecanoyl-[acp] + Malonyl-[acyl-carrier protein] => 3-Oxohexadecanoyl-[acp]. Tetradecanoyl-[acp] + Malonyl-[acyl-carrier protein] <=> 3-Oxohexadecanoyl-[acp] + CO2 + Acyl-carrier protein (R04968, EC 2.3.1.179). Catalysed by 3-oxoacyl-[acyl-carrier-protein] synthase II: fabF.
- 3-Oxohexadecanoyl-[acp] => (3R)-3-Hydroxypalmitoyl-[acyl-carrier protein]. (3R)-3-Hydroxypalmitoyl-[acyl-carrier protein] + NADP+ <=> 3-Oxohexadecanoyl-[acp] + NADPH + H+ (R04543, EC 1.1.1.100). Catalysed by 3-oxoacyl-[acyl-carrier protein] reductase: CDO52_10795, CDO52_15190, fabG.
- (6Z,9Z,12Z,15Z,18Z,21Z)-Tetracosahexaenoyl-CoA => (2E,6Z,9Z,12Z,15Z,18Z,21Z)-Tetracosaheptaenoyl-CoA. (6Z,9Z,12Z,15Z,18Z,21Z)-Tetracosahexaenoyl-CoA + Oxygen <=> (2E,6Z,9Z,12Z,15Z,18Z,21Z)-Tetracosaheptaenoyl-CoA + Hydrogen peroxide (R07934, EC 1.3.3.6). Catalysed by acyl-CoA oxidase: CDO52_21030.
- (6Z,9Z,12Z,15Z,18Z)-Tetracosapentaenoyl-CoA => (2E,6Z,9Z,12Z,15Z,18Z)-Tetracosahexaenoyl-CoA. (6Z,9Z,12Z,15Z,18Z)-Tetracosapentaenoyl-CoA + Oxygen <=> (2E,6Z,9Z,12Z,15Z,18Z)-Tetracosahexaenoyl-CoA + Hydrogen peroxide (R07950, EC 1.3.3.6). Catalysed by acyl-CoA oxidase: CDO52_21030.
- Hexadecanoic acid => Palmitoyl-CoA. ATP + Hexadecanoic acid + CoA <=> AMP + Palmitoyl-CoA + Diphosphate (R01280, EC 6.2.1.3). Catalysed by long-chain-fatty-acid---CoA ligase: CDO52_10160, CDO52_11530, CDO52_12205, CDO52_12210, CDO52_15500, CDO52_16295, CDO52_23725.
- Hexadecanoyl-[acp] => 3-Oxostearoyl-[acp]. Hexadecanoyl-[acp] + Malonyl-[acyl-carrier protein] <=> 3-Oxostearoyl-[acp] + Acyl-carrier protein + CO2 (R07762, EC 2.3.1.179). Catalysed by 3-oxoacyl-[acyl-carrier-protein] synthase II: fabF.
- 3-Oxostearoyl-[acp] => (3R)-3-Hydroxyoctadecanoyl-[acyl-carrier protein]. 3-Oxostearoyl-[acp] + NADPH + H+ <=> (3R)-3-Hydroxyoctadecanoyl-[acyl-carrier protein] + NADP+ (R07763, EC 1.1.1.100). Catalysed by 3-oxoacyl-[acyl-carrier protein] reductase: CDO52_10795, CDO52_15190, fabG.
- Links Stearoyl-CoA and Oleoyl-CoA. Stearoyl-CoA + 2 Ferrocytochrome b5 + Oxygen + 2 H+ <=> Oleoyl-CoA + 2 Ferricytochrome b5 + 2 H2O (R02222, EC 1.14.19.1). Catalysed by stearoyl-CoA desaturase (Delta-9 desaturase): CDO52_13950.

The pathway described above: Fatty acid metabolism - Nocardiopsis gilva
KEGG pathway ngv01212
Class: Pathway map

[Modules complete in this genome]
- beta-Oxidation, acyl-CoA synthesis (M00086)
- Fatty acid biosynthesis, initiation (M00082)
- beta-Oxidation (M00087)
